Linoleic acid metabolism in Pseudomonas putida (strain GB-1)
Subsystem of Path2Models BMID000000140423, a genome-scale metabolic model of Pseudomonas putida (strain GB-1). It holds 1 reaction and 1 gene.
The model assigns no subsystems; reactions are grouped by the KEGG pathway of their KEGG reaction, so a group may be only a fragment of its pathway. Arrows are two-way because the pipeline did not curate directions.

1. Linoleoyl-CoA,hydrogen-donor:oxygen oxidoreductase (MNXR60361_i), EC 1.14.19.-, 1.14.19.3
   2 H2O + gamma-linolenate + an oxidized electron acceptor <=> AH2 + linoleate + dioxygen  (intracellular)
   Genes: MetaCyc_GIXB_250_MONOMER